blankName (saracardoso/Metabolic_Models): Terpenoid backbone biosynthesis
Organism: Homo sapiens
10 reactions and 8 genes.

1. MAR01573, EC 2.3.3.10
   acetoacetyl-CoA + acetyl-CoA + H2O -> CoA + H+ + HMG-CoA  (mitochondria)
   Genes: HMGCS2
   Evidence: PMID 11479731, 11087424, 11108725, 1358203, 7893153
   KEGG R01978; MetaNetX MNXR100660, MNXR107257

2. MAR06901, EC 2.5.1.91
   farnesyl-PP + 7 isopentenyl-pPP -> all-trans-decaprenyl-diphosphate + 7 PPi  (cytosol)
   Genes: PDSS1 or PDSS2
   KEGG R09249; MetaNetX MNXR97778

3. MAR06903, EC 2.5.1.39
   4-hydroxybenzoate + all-trans-decaprenyl-diphosphate -> 3-decaprenyl-4-hydroxybenzoate + PPi  (mitochondria)
   Genes: COQ2
   KEGG R07273; MetaNetX MNXR110956

4. MAR06904, EC 1.14.13.-
   3-decaprenyl-4-hydroxybenzoate + H+ + NADPH + O2 -> 3,4-dihydroxy-5-all-trans-decaprenylbenzoate + H2O + NADP+  (mitochondria)
   Genes: COQ6 Closed in the default model.

5. MAR06905, EC 2.1.1.114
   3,4-dihydroxy-5-all-trans-decaprenylbenzoate + SAM -> 3-methoxy-4-hydroxy-5-all-trans-decaprenylbenzoate + H+ + SAH  (mitochondria)
   Genes: COQ3

6. MAR06906, EC 4.1.1.-
   3-methoxy-4-hydroxy-5-all-trans-decaprenylbenzoate + H+ -> 2-methoxy-6-(all-trans-decaprenyl)phenol + CO2  (mitochondria)

7. MAR06907, EC 1.14.13.-
   2-methoxy-6-(all-trans-decaprenyl)phenol + H+ + NADPH + O2 -> 2-methoxy-6-all trans-decaprenyl-2-methoxy-1,4-benzoquinol + H2O + NADP+  (mitochondria)
   Genes: COQ6

8. MAR06908, EC 2.1.1.201
   2-methoxy-6-all trans-decaprenyl-2-methoxy-1,4-benzoquinol + SAM -> 6-methoxy-3-methyl-2-all-trans-decaprenyl-1,4-benzoquinol + H+ + SAH  (mitochondria)
   Genes: COQ5

9. MAR06909, EC 1.14.-.-
   6-methoxy-3-methyl-2-all-trans-decaprenyl-1,4-benzoquinol + H+ + NADPH + O2 -> 3-demethylubiquinol-10 + H2O + NADP+  (mitochondria)
   Genes: COQ7

10. MAR06910, EC 2.1.1.64
   3-demethylubiquinol-10 + SAM -> H+ + SAH + ubiquinol  (mitochondria)
   Genes: COQ3
   MetaNetX MNXR122729

Genes: HMGCS2, PDSS1, PDSS2, COQ2, COQ6, COQ3, COQ5, COQ7